N-glycan degradation in Helicobacter pylori UM054
Subsystem of AGORA2 Helicobacter pylori UM054, a genome-scale metabolic model of Helicobacter pylori UM054, version 2.01. It holds 3 reactions and 3 genes.
Reactions are grouped by the subsystem they have in other AGORA2 strains.

- CMP-N-acetyl-beta-neuraminate(2-) + alpha-N-acetylneuraminosyl-(2->3)-beta-D-galactosyl-(1->4)-beta-D-glucosylceramide(1-) ⇌ CMP + GD3 + H+ in the cytoplasm. CMP-N-acetylneuraminate:alpha-N-acetylneuraminyl-2,3-beta-D-galactoside alpha-2,8-N-acetylneuraminyltransferase, encoded by H265_RS0108225.
- alpha-N-Acetylneuraminyl-2,3-beta-D-galactosyl-R + CMP-N-acetyl-beta-neuraminate(2-) ⇌ alpha-N-Acetylneuraminyl-2,8-alpha-N-acetylneuraminyl-2,3-beta-D- galactosyl-R + CMP + H+ in the cytoplasm. CMP-N-acetylneuraminate:alpha-N-acetylneuraminyl-2,3-beta-D-galactoside alpha-2,8-N-acetylneuraminyltransferase, encoded by H265_RS0108225.
- D-Galactosyl-1,4-beta-D-glucosyl-R + UDP-D-galactose(2-) ⇌ D-Galactosyl-1,3-beta-D-galactosyl-1,4-beta-D-glucosyl-R + H+ + UDP in the cytoplasm. UDP-alpha-D-galactose:D-galactosyl-(1->4)-beta-D-glucosyl-R 3-beta-galactosyltransferase, encoded by WP_024114283.1 or H265_RS0101305.